Path2Models BMID000000140840: Folate biosynthesis
Organism: Helicobacter pylori (strain G27)
22 reactions and 21 genes.
The model assigns no subsystems; reactions are grouped by the KEGG pathway of their KEGG reaction, so a group may be only a fragment of its pathway. Arrows are two-way because the pipeline did not curate directions.

reaction | equation | compartment | EC | gene rule | PMID
MNXR30623_i: chorismate:L-glutamine aminotransferase | chorismate(2-) + L-glutamine zwitterion <-> 4-amino-4-deoxychorismate(1-) + L-glutamate | intracellular | 2.6.1.85 | HPG27_272 or MetaCyc_GC38_281_MONOMER | -
MNXR467_i: 4-amino-4-deoxychorismate pyruvate-lyase | H(+) + pyruvate + 4-aminobenzoate <-> 4-amino-4-deoxychorismate(1-) | intracellular | 4.1.3.38 | HPG27_272 or MetaCyc_GC38_559_MONOMER | -
MNXR36005_i: Tetrahydrofolyl-[Glu](n):L-glutamate gamma-ligase (ADP-forming) | Tetrahydrofolyl-[Glu](n) + ATP + L-glutamate <-> Tetrahydrofolyl-[Glu](n) + ADP + phosphate | intracellular | 6.3.2.17 | HPG27_1483 | -
MNXR55940_i: Tetrahydrofolate:L-glutamate gamma-ligase (ADP-forming) | ATP + (6S)-5,6,7,8-tetrahydrofolate + L-glutamate <-> a tetrahydrofolate-glutamate + ADP + phosphate | intracellular | 6.3.2.17 | HPG27_1483 | -
MNXR32670_i: 7,8-dihydropteroate:L-glutamate ligase (ADP-forming) | H(+) + dihydrofolate(2-) + ADP + phosphate <-> ATP + L-glutamate + 7,8-dihydropteroate | intracellular | 6.3.2.12, 6.3.2.17 | HPG27_1483 or MetaCyc_GC38_1526_MONOMER | -
MNXR55231_i: 2-amino-4-hydroxy-6-hydroxymethyl-7,8-dihydropteridine-diphosphate:4-aminobenzoate 2-amino-4-hydroxydihydropteridine-6-methenyltransferase | 2-Amino-4-hydroxy-6-hydroxymethyl-7,8-dihydropteridine diphosphate + 4-aminobenzoate <-> diphosphate(3-) + 7,8-dihydropteroate | intracellular | 2.5.1.15 | HPG27_1176 or MetaCyc_GC38_1215_MONOMER | -
MNXR1587_i: 2-amino-4-hydroxy-6-hydroxymethyl-7,8-dihydropteridine:4-aminobenzoate 2-amino-4-hydroxydihydropteridine-6-methenyltransferase | H2O + 7,8-dihydropteroate <-> 4-aminobenzoate + 2-amino-6-(hydroxymethyl)-7,8-dihydropteridin-4-ol | intracellular | 2.5.1.15 | HPG27_1176 | -
MNXR55638_i: ATP:2-amino-4-hydroxy-6-hydroxymethyl-7,8-dihydropteridine 6'-pyrophosphotransferase | H(+) + 2-Amino-4-hydroxy-6-hydroxymethyl-7,8-dihydropteridine diphosphate + AMP <-> ATP + 2-amino-6-(hydroxymethyl)-7,8-dihydropteridin-4-ol | intracellular | 2.7.6.3 | HPG27_392 or MetaCyc_GC38_403_MONOMER | -
MNXR1567_i: 2-amino-4-hydroxy-6-(D-erythro-1,2,3-trihydroxypropyl)-7,8-dihydropteridine glycolaldehyde-lyase | 7,8-dihydroneopterin <-> glycolaldehyde + 2-amino-6-(hydroxymethyl)-7,8-dihydropteridin-4-ol | intracellular | 4.1.2.25 | HPG27_1434 or MetaCyc_GC38_1476_MONOMER | -
MNXR61132_i: GTP 8,9-lyase (cyclic pyranopterin monophosphate-forming) | H2O + GTP <-> diphosphate(3-) + cyclic pyranopterin monophosphate hydrate | intracellular | 4.1.99.18 | HPG27_725 or HPG27_754 | -
MNXR61133_i: R09395 | cyclic pyranopterin monophosphate hydrate + 2 a sulfur acceptor <-> Molybdopterin | intracellular | - | HPG27_756 or HPG27_757 | -
MNXR1717_i: R04638 | H2O + 7,8-dihydroneopterin 3'-triphosphate(4-) <-> H(+) + diphosphate(3-) + 7,8-dihydroneopterin 3'-phosphate(2-) | intracellular | 3.6.1.-, 3.6.1.n4 | - | -
MNXR1716_i: R04621 | phosphate + 7,8-dihydroneopterin <-> 7,8-dihydroneopterin 3'-phosphate(2-) + H2O | intracellular | 3.6.1.- | - | -
MNXR59148_i: GTP 8,9-hydrolase | H(+) + H2O + GTP <-> Formamidopyrimidine nucleoside triphosphate | intracellular | 3.5.4.16 | HPG27_877 | -
MNXR59764_i: formamidopyrimidine nucleoside triphosphate amidohydrolase | H2O + Formamidopyrimidine nucleoside triphosphate <-> 2 H(+) + formate + triaminopyrimidine triphosphate | intracellular | 3.5.4.16 | HPG27_877 | -
MNXR59765_i: 2,5-Diaminopyrimidine nucleoside triphosphate mutase | H(+) + triaminopyrimidine triphosphate <-> 2,5-Diamino-6-(5'-triphosphoryl-3',4'-trihydroxy-2'-oxopentyl)- amino-4-oxopyrimidine | intracellular | 3.5.4.16 | HPG27_877 | -
MNXR59688_i: 2-Amino-4-hydroxy-6-(erythro-1,2,3-trihydroxypropyl) dihydropteridine triphosphate hydrolase | H(+) + H2O + 7,8-dihydroneopterin 3'-triphosphate(4-) <-> 2,5-Diamino-6-(5'-triphosphoryl-3',4'-trihydroxy-2'-oxopentyl)- amino-4-oxopyrimidine | intracellular | 3.5.4.16 | HPG27_877 | -
MNXR19155_i: 7-carboxy-7-carbaguanine:ammonia ligase (ADP-forming) | H(+) + H2O + 7-cyano-7-deazaguanine + ADP + phosphate <-> NH4(+) + ATP + 7-carboxy-7-deazaguanine | intracellular | 6.3.4.20 | HPG27_600 | -
MNXR8748_i: 7-aminomethyl-7-carbaguanine:NADP+ oxidoreductase | 3 H(+) + 7-cyano-7-deazaguanine + 2 NADPH <-> 7-ammoniomethyl-7-deazaguanine + 2 NADP(+) | intracellular | 1.7.1.13 | HPG27_1336 or MetaCyc_GC38_1377_MONOMER | -
MNXR1561_i: 5,6,7,8-tetrahydrofolate:NADP+ oxidoreductase | H(+) + dihydrofolate(2-) + NADPH <-> NADP(+) + (6S)-5,6,7,8-tetrahydrofolate | intracellular | 1.5.1.3 | MetaCyc_GC38_532_MONOMER | -
MNXR4511_i: 2-amino-4-hydroxy-6-(erythro-1,2,3-trihydroxypropyl) dihydropteridine triphosphate lyase | H(+) + triphosphate(4-) + 6-pyruvoyl-5,6,7,8-tetrahydropterin <-> H(+) + 7,8-dihydroneopterin 3'-triphosphate(4-) | intracellular | 4.2.3.12 | HPG27_881 | -
MNXR19140_i: 7,8-dihydroneopterin 3'-triphosphate acetaldehyde-lyase (6-carboxy-5,6,7,8-tetrahydropterin and triphosphate-forming) | H(+) + H2O + 7,8-dihydroneopterin 3'-triphosphate(4-) <-> 2 H(+) + 6-carboxy-5,6,7,8-tetrahydropterin + triphosphate(4-) + acetaldehyde | intracellular | 4.1.2.50 | HPG27_881 | -